SRR9222246.asm1 (Gibbons-Lab/2021_microbiome_course_data): PHAs Metabolism
Organism: an organism or community that the file does not name
71 reactions and 2 genes.
The model file names no subsystems; reactions are grouped by the subsystem or pathway that their identifiers have in BiGG, VMH, KEGG or MetaCyc, so a group may be only a fragment of its pathway.

1. 3 Hydroxyacyl ACPCoA Transacylase
   (R)-3-Hydroxyoctanoyl-[acyl-carrier protein] + CoA <=> Acyl carrier protein + (R)-Hydroxyoctanoyl-CoA  (cytosol)

2. R hydroxy acyl CoA thioesterase  C80
   (R)-Hydroxyoctanoyl-CoA + H2O => 3 hydroxyoctanoic acid + CoA + H+  (cytosol)

3. R 3 Hydroxyacid Acyl CoA Synthetase  C80
   3 hydroxyoctanoic acid + ATP + CoA => (R)-Hydroxyoctanoyl-CoA + AMP + Diphosphate  (cytosol)
   Genes: k141_18_28

4. 3R  3 Hydroxyacyl CoANADP oxidoreductase, EC 1.1.1.36
   3-Oxooctanoyl-CoA + H+ + NADPH <=> (R)-Hydroxyoctanoyl-CoA + NADP+  (cytosol)
   Genes: k141_139_15

5. R 3 Hydroxyacid Acyl CoA Synthetase  C40
   ATP + (R)-3-Hydroxybutanoate + CoA => (R)-3-Hydroxybutyryl-CoA + AMP + Diphosphate  (cytosol)
   Genes: k141_18_28

6. R 3 Hydroxyacid Acyl CoA Synthetase  C90
   3 hydroxynonanoic acid + ATP + CoA => 3 Hydroxynonanoyl CoA + AMP + Diphosphate  (cytosol)
   Genes: k141_18_28

7. 3R  3 Hydroxyacyl CoANADP oxidoreductase
   3 Oxononanoyl CoA + H+ + NADPH <=> 3 Hydroxynonanoyl CoA + NADP+  (cytosol)
   Genes: k141_139_15

8. 3R  3 Hydroxyacyl CoANADP oxidoreductase, EC 1.1.1.36
   3-Oxodecanoyl-CoA + H+ + NADPH <=> (R)-Hydroxydecanoyl-CoA + NADP+  (cytosol)
   Genes: k141_139_15

9. R hydroxy acyl CoA thioesterase  C100
   (R)-Hydroxydecanoyl-CoA + H2O => 3 hydroxydecanoic acid + CoA + H+  (cytosol)

10. R 3 Hydroxyacid Acyl CoA Synthetase  C100
   3 hydroxydecanoic acid + ATP + CoA => (R)-Hydroxydecanoyl-CoA + AMP + Diphosphate  (cytosol)
   Genes: k141_18_28

11. R  Hydroxyacyl CoANADP oxidoreductase
   3-Oxododecanoyl-CoA + H+ + NADPH <=> (R)-3-Hydroxydodecanoyl-CoA + NADP+  (cytosol)
   Genes: k141_139_15

12. 3 hydroxyacyl Coa dehydratase   3R  3 hydroxydodecanoyl CoA
   (R)-3-Hydroxydodecanoyl-CoA <=> Trans-Dodec-2-enoyl-CoA + H2O  (cytosol)

13. R hydroxy acyl CoA thioesterase  C120
   (R)-3-Hydroxydodecanoyl-CoA + H2O => 3 Hydroxydodecanoic acid + CoA + H+  (cytosol)

14. R 3 Hydroxyacid Acyl CoA Synthetase  C120
   3 Hydroxydodecanoic acid + ATP + CoA => (R)-3-Hydroxydodecanoyl-CoA + AMP + Diphosphate  (cytosol)
   Genes: k141_18_28

15. R  Hydroxyacyl CoANADP oxidoreductase
   3 oxo 5Z dodedecenyl CoA + H+ + NADPH <=> (R)-Hydroxydodecanoyl-5-en-CoA + NADP+  (cytosol)
   Genes: k141_139_15

16. R hydroxy acyl CoA thioesterase  C121
   (R)-Hydroxydodecanoyl-5-en-CoA + H2O => 3 Hydroxydodecanoic 5 en acid + CoA + H+  (cytosol)

17. R 3 Hydroxyacid Acyl CoA Synthetase  C121
   3 Hydroxydodecanoic 5 en acid + ATP + CoA => (R)-Hydroxydodecanoyl-5-en-CoA + AMP + Diphosphate  (cytosol)
   Genes: k141_18_28

18. R  Hydroxyacyl CoANADP oxidoreductase
   3 oxo 6Z dodedecenyl CoA + H+ + NADPH <=> 3 hydroxy 6Z dodedecenyl CoA + NADP+  (cytosol)
   Genes: k141_139_15

19. R hydroxy acyl CoA thioesterase  C121d6
   3 hydroxy 6Z dodedecenyl CoA + H2O => 3 Hydroxydodecanoic 6 en acid + CoA + H+  (cytosol)

20. R 3 Hydroxyacid Acyl CoA Synthetase  C121d6
   3 Hydroxydodecanoic 6 en acid + ATP + CoA => 3 hydroxy 6Z dodedecenyl CoA + AMP + Diphosphate  (cytosol)
   Genes: k141_18_28

21. 3R  3 Hydroxyacyl CoANADP oxidoreductase, EC 1.1.1.36
   3-Oxotetradecanoyl-CoA + H+ + NADPH <=> (R)-3-hydroxytetradecanoyl-coa + NADP+  (cytosol)
   Genes: k141_139_15

22. 3 hydroxyacyl Coa dehydratase   3R  3 hydroxytetradecanoyl CoA
   (R)-3-hydroxytetradecanoyl-coa <=> H2O + Trans-Tetradec-2-enoyl-CoA  (cytosol)

23. R hydroxy acyl CoA thioesterase  C140
   (R)-3-hydroxytetradecanoyl-coa + H2O => 3 Hydroxytetradecanoic acid + CoA + H+  (cytosol)

24. R  Hydroxyacyl CoANADP oxidoreductase
   3 oxo 5Z tetradecenyl CoA + H+ + NADPH <=> 3 hydroxy 5Z tetradecenyl CoA + NADP+  (cytosol)
   Genes: k141_139_15

25. R hydroxy acyl CoA thioesterase  C141
   3 hydroxy 5Z tetradecenyl CoA + H2O => 3 hydroxy 5Z tetradecenic acid + CoA + H+  (cytosol)

26. R 3 Hydroxyacid Acyl CoA Synthetase  C141
   3 hydroxy 5Z tetradecenic acid + ATP + CoA => 3 hydroxy 5Z tetradecenyl CoA + AMP + Diphosphate  (cytosol)
   Genes: k141_18_28

27. R  Hydroxyacyl CoANADP oxidoreductase
   3 oxo 7Z tetradecenyl CoA + H+ + NADPH <=> (R)-3-hydroxy-cis-myristol-7-eoyl-CoA + NADP+  (cytosol)
   Genes: k141_139_15

28. R hydroxy acyl CoA thioesterase  C141
   (R)-3-hydroxy-cis-myristol-7-eoyl-CoA + H2O => 3 hydroxy cis myristol 7 en + CoA + H+  (cytosol)

29. R 3 Hydroxyacid Acyl CoA Synthetase  C141
   3 hydroxy cis myristol 7 en + ATP + CoA => (R)-3-hydroxy-cis-myristol-7-eoyl-CoA + AMP + Diphosphate  (cytosol)
   Genes: k141_18_28

30. R  Hydroxyacyl CoANADP oxidoreductase
   3 oxo 5Z 8Z tetradec dienyl CoA + H+ + NADPH <=> 3 hydroxy 5Z 8Z tetradecedienyl CoA + NADP+  (cytosol)
   Genes: k141_139_15

31. R hydroxy acyl CoA thioesterase  C142
   3 hydroxy 5Z 8Z tetradecedienyl CoA + H2O => 3 hydroxy 5Z 8Z tetradecedienic acid + CoA + H+  (cytosol)

32. R 3 Hydroxyacid Acyl CoA Synthetase  C142
   3 hydroxy 5Z 8Z tetradecedienic acid + ATP + CoA => 3 hydroxy 5Z 8Z tetradecedienyl CoA + AMP + Diphosphate  (cytosol)
   Genes: k141_18_28

33. 3R  3 Hydroxyacyl CoANADP oxidoreductase, EC 1.1.1.36
   3-Oxohexanoyl-CoA + H+ + NADPH <=> (R)-Hydroxyhexanoyl-CoA + NADP+  (cytosol)
   Genes: k141_139_15

34. R hydroxy acyl CoA thioesterase  C60
   (R)-Hydroxyhexanoyl-CoA + H2O => 3 hydroxyhexanoic acid + CoA + H+  (cytosol)

35. R 3 Hydroxyacid Acyl CoA Synthetase  C60
   3 hydroxyhexanoic acid + ATP + CoA => (R)-Hydroxyhexanoyl-CoA + AMP + Diphosphate  (cytosol)
   Genes: k141_18_28

36. 3R  3 Hydroxyacyl CoANADP oxidoreductase
   3 oxoheptanoyl CoA + H+ + NADPH <=> 3 Hydroxyheptanoyl CoA + NADP+  (cytosol)
   Genes: k141_139_15

37. 3 hydroxyacyl Coa dehydratase   3R  3 hydroxyheptanoyl CoA
   3 Hydroxyheptanoyl CoA <=> H2O + Hep 2 enoyl CoA  (cytosol)

38. R hydroxy acyl CoA thioesterase  C70
   3 Hydroxyheptanoyl CoA + H2O => 3 hydroxyheptanoic acid + CoA + H+  (cytosol)

39. R 3 Hydroxyacid Acyl CoA Synthetase  C70
   3 hydroxyheptanoic acid + ATP + CoA => 3 Hydroxyheptanoyl CoA + AMP + Diphosphate  (cytosol)
   Genes: k141_18_28

40. R  Hydroxyacyl CoANADP oxidoreductase
   3 Oxophenyldecanoyl CoA + H+ + NADPH <=> 3 Hydroxyphenyldecanoyl CoA + NADP+  (cytosol)
   Genes: k141_139_15

41. R hydroxy phenyl acyl CoA thioesterase  Phenyl C100
   3 Hydroxyphenyldecanoyl CoA + H2O => 3 Hydroxy 10 phenyldecanoic acid + CoA + H+  (cytosol)

42. R 3 Hydroxyacid Acyl CoA Synthetase  Phenyl C100
   3 Hydroxy 10 phenyldecanoic acid + ATP + CoA => 3 Hydroxyphenyldecanoyl CoA + AMP + Diphosphate  (cytosol)
   Genes: k141_18_28

43. R  Hydroxyacyl CoANADP oxidoreductase
   3 Oxophenylbutanoyl CoA + H+ + NADPH <=> 3 Hydroxyphenylbutanoyl CoA + NADP+  (cytosol)
   Genes: k141_139_15

44. R hydroxy phenyl acyl CoA thioesterase  Phenyl C40
   3 Hydroxyphenylbutanoyl CoA + H2O => 3 Hydroxyphenylbutanoic acid + CoA + H+  (cytosol)

45. R 3 Hydroxyacid Acyl CoA Synthetase  Phenyl C40
   3 Hydroxyphenylbutanoic acid + ATP + CoA => 3 Hydroxyphenylbutanoyl CoA + AMP + Diphosphate  (cytosol)
   Genes: k141_18_28

46. R  Hydroxyacyl CoANADP oxidoreductase
   3 Oxophenylpentanoyl CoA + H+ + NADPH <=> 3 Hydroxyphenylpentanoyl CoA + NADP+  (cytosol)
   Genes: k141_139_15

47. R hydroxy phenyl acyl CoA thioesterase  Phenyl C50
   3 Hydroxyphenylpentanoyl CoA + H2O => 3 Hydroxy 5 phenylpentanoic acic + CoA + H+  (cytosol)

48. R 3 Hydroxyacid Acyl CoA Synthetase  Phenyl C50
   3 Hydroxy 5 phenylpentanoic acic + ATP + CoA => 3 Hydroxyphenylpentanoyl CoA + AMP + Diphosphate  (cytosol)
   Genes: k141_18_28

49. R  Hydroxyacyl CoANADP oxidoreductase
   3 Oxophenylhexanoyl CoA + H+ + NADPH <=> 3 Hydroxyphenylhexanoyl CoA + NADP+  (cytosol)
   Genes: k141_139_15

50. R hydroxy phenyl acyl CoA thioesterase  Phenyl C60
   3 Hydroxyphenylhexanoyl CoA + H2O => 3 Hydroxy 6 phenylhexanoic acid + CoA + H+  (cytosol)

51. R 3 Hydroxyacid Acyl CoA Synthetase  Phenyl C60
   3 Hydroxy 6 phenylhexanoic acid + ATP + CoA => 3 Hydroxyphenylhexanoyl CoA + AMP + Diphosphate  (cytosol)
   Genes: k141_18_28

52. R  Hydroxyacyl CoANADP oxidoreductase
   3 Oxophenylheptanoyl CoA + H+ + NADPH <=> 3 Hydroxyphenylheptanoyl CoA + NADP+  (cytosol)
   Genes: k141_139_15

53. R hydroxy phenyl acyl CoA thioesterase  Phenyl C70
   3 Hydroxyphenylheptanoyl CoA + H2O => 3 Hydroxy 7 phenylheptanoic acid + CoA + H+  (cytosol)

54. R 3 Hydroxyacid Acyl CoA Synthetase  Phenyl C70
   3 Hydroxy 7 phenylheptanoic acid + ATP + CoA => 3 Hydroxyphenylheptanoyl CoA + AMP + Diphosphate  (cytosol)
   Genes: k141_18_28

55. R  Hydroxyacyl CoANADP oxidoreductase
   3 Oxophenyloctanoyl CoA + H+ + NADPH <=> 3 Hydroxyphenyloctanoyl CoA + NADP+  (cytosol)
   Genes: k141_139_15

56. R hydroxy phenyl acyl CoA thioesterase  Phenyl C80
   3 Hydroxyphenyloctanoyl CoA + H2O => 3 Hydroxy 8 phenyloctanoic acid + CoA + H+  (cytosol)

57. R 3 Hydroxyacid Acyl CoA Synthetase  Phenyl C80
   3 Hydroxy 8 phenyloctanoic acid + ATP + CoA => 3 Hydroxyphenyloctanoyl CoA + AMP + Diphosphate  (cytosol)
   Genes: k141_18_28

58. R  Hydroxyacyl CoANADP oxidoreductase
   3 Oxophenylnonanoyl CoA + H+ + NADPH <=> 3 Hydroxyphenylnonanoyl CoA + NADP+  (cytosol)
   Genes: k141_139_15

59. R hydroxy phenyl acyl CoA thioesterase  Phenyl C90
   3 Hydroxyphenylnonanoyl CoA + H2O => 3 Hydroxy 9 phenylnonanoic acid + CoA + H+  (cytosol)

60. R 3 Hydroxyacid Acyl CoA Synthetase  Phenyl C90
   3 Hydroxy 9 phenylnonanoic acid + ATP + CoA => 3 Hydroxyphenylnonanoyl CoA + AMP + Diphosphate  (cytosol)
   Genes: k141_18_28

61. R  Hydroxyacyl CoANADP oxidoreductase
   3 Oxo 6 acetylthiohexanoyl CoA + H+ + NADPH <=> 3 Hydroxy 6 acetylthiohexanoyl CoA + NADP+  (cytosol)
   Genes: k141_139_15

62. R hydroxy acetylthio acyl CoA thioesterase  Acetylthio C60
   3 Hydroxy 6 acetylthiohexanoyl CoA + H2O => 3 Hydroxy 6acetylthiohexanoic acid + CoA + H+  (cytosol)

63. R 3 Hydroxyacid Acyl CoA Synthetase  Acetylthio C60
   3 Hydroxy 6acetylthiohexanoic acid + ATP + CoA => 3 Hydroxy 6 acetylthiohexanoyl CoA + AMP + Diphosphate  (cytosol)
   Genes: k141_18_28

64. R 3 Hydroxyacid Acyl CoA Synthetase  C101
   3 Hydroxy 4Z decenic acid + ATP + CoA => 3 Hydroxy 4Z decenoyl CoA + AMP + Diphosphate  (cytosol)
   Genes: k141_18_28

65. R hydroxy phenyl acyl CoA thioesterase  C101
   3 Hydroxy 4Z decenoyl CoA + H2O => 3 Hydroxy 4Z decenic acid + CoA + H+  (cytosol)

66. R 3 Hydroxyacid Acyl CoA Synthetase  C160
   3 Hydroxyhexadecanoic acid + ATP + CoA => 3 Hydroxyhexadecanoyl CoA + AMP + Diphosphate  (cytosol)
   Genes: k141_18_28

67. R hydroxy acyl CoA thioesterase  C160
   3 Hydroxyhexadecanoyl CoA + H2O => 3 Hydroxyhexadecanoic acid + CoA + H+  (cytosol)

68. R 3 Hydroxyacid Acyl CoA Synthetase  C50
   3 Hydroxypentanoic acid + ATP + CoA => 3 Hydroxpypentoyl CoA + AMP + Diphosphate  (cytosol)
   Genes: k141_18_28

69. R hydroxy acyl CoA thioesterase  C50
   3 Hydroxpypentoyl CoA + H2O => 3 Hydroxypentanoic acid + CoA + H+  (cytosol)

70. R 3 Hydroxyacid Acyl CoA Synthetase  Acetylthio C40
   3 Hydroxy 4 acetylthiobutanoic acid + ATP + CoA => 3 Hydroxy 4 acetylthiobutanyl CoA + AMP + Diphosphate  (cytosol)
   Genes: k141_18_28

71. R hydroxy acetylthio acyl CoA thioesterase  Acetylthio C40
   3 Hydroxy 4 acetylthiobutanyl CoA + H2O => 3 Hydroxy 4 acetylthiobutanoic acid + CoA + H+  (cytosol)

Genes: k141_18_28, k141_139_15